Path2Models BMID000000141404: Alanine, aspartate and glutamate metabolism
Organism: Helicobacter pylori (strain B8)
24 reactions and 27 genes.
The model assigns no subsystems; reactions are grouped by the KEGG pathway of their KEGG reaction, so a group may be only a fragment of its pathway. Arrows are two-way because the pipeline did not curate directions.

1. N6-(1,2-dicarboxyethyl)AMP AMP-lyase (fumarate-forming), EC 4.3.2.2
   AMP + fumarate(2-) ⇌ N(6)-(1,2-dicarboxylatoethyl)-AMP(4-)  (intracellular)
   Genes: HPB8_392 or MetaCyc_GJAE_399_MONOMER
   KEGG R01083

2. IMP:L-aspartate ligase (GDP-forming), EC 6.3.4.4
   H(+) + IMP(2-) + L-aspartate(1-) + GTP ⇌ 2 H(+) + GDP(2-) + N(6)-(1,2-dicarboxylatoethyl)-AMP(4-) + phosphate  (intracellular)
   Genes: HPB8_1308 or MetaCyc_GJAE_1330_MONOMER
   KEGG R01135

3. hydrogen-carbonate:L-glutamine amido-ligase (ADP-forming, carbamate-phosphorylating), EC 6.3.5.5
   H2O + 2 ATP + L-glutamine zwitterion + bicarbonate ⇌ 2 H(+) + carbamoyl phosphate(2-) + 2 ADP + L-glutamate + phosphate  (intracellular)
   Genes: HPB8_247 or HPB8_630 or MetaCyc_GJAE_245_MONOMER or MetaCyc_GJAE_650_MONOMER
   KEGG R00575

4. carbamoyl-phosphate:L-aspartate carbamoyltransferase, EC 2.1.3.2
   H(+) + N-carbamoyl-L-aspartate(2-) + phosphate ⇌ carbamoyl phosphate(2-) + L-aspartate(1-)  (intracellular)
   Genes: HPB8_1203 or MetaCyc_GJAE_1224_MONOMER
   KEGG R01397

5. L-Asparagine amidohydrolase, EC 3.5.1.1, 3.5.1.38, 3.5.5.4
   NH4(+) + L-aspartate(1-) ⇌ L-asparagine zwitterion + H2O  (intracellular)
   Genes: HPB8_928 or MetaCyc_GJAE_949_MONOMER
   KEGG R00485

6. L-aspartate:ammonia ligase (AMP-forming), EC 6.3.1.1, 6.3.5.4
   H(+) + diphosphate(3-) + AMP + L-asparagine zwitterion ⇌ NH4(+) + ATP + L-aspartate(1-)  (intracellular)
   Genes: HPB8_928
   KEGG R00483

7. L-Aspartate:2-oxoglutarate aminotransferase, EC 2.6.1.1
   oxaloacetate + L-glutamate ⇌ 2-oxoglutarate + L-aspartate(1-)  (intracellular)
   Genes: HPB8_876 or MetaCyc_GJAE_897_MONOMER
   KEGG R00355

8. L-Glutamate:NADP+ oxidoreductase (deaminating), EC 1.4.1.13, 1.4.1.2, 1.4.1.3, 1.4.1.4
   H2O + NADP(+) + L-glutamate ⇌ H(+) + NH4(+) + 2-oxoglutarate + NADPH  (intracellular)
   Genes: HPB8_429 or HPB8_876 or MetaCyc_GJAE_439_MONOMER
   KEGG R00248

9. L-glutamate:NAD+ oxidoreductase (deaminating), EC 1.4.1.2, 1.4.1.3, 1.4.1.4
   H2O + NAD(+) + L-glutamate ⇌ H(+) + NADH(2-) + NH4(+) + 2-oxoglutarate  (intracellular)
   Genes: HPB8_429 or HPB8_876
   KEGG R00243

10. L-glutamate:NAD+ oxidoreductase (transaminating), EC 1.4.1.14
   H(+) + NADH(2-) + 2-oxoglutarate + L-glutamine zwitterion ⇌ NAD(+) + 2 L-glutamate  (intracellular)
   Genes: HPB8_429 or HPB8_876
   KEGG R00093

11. L-Glutamate:ammonia ligase (ADP-forming), EC 6.3.1.2
   H(+) + L-glutamine zwitterion + ADP + phosphate ⇌ NH4(+) + ATP + L-glutamate  (intracellular)
   Genes: HPB8_728 or MetaCyc_GJAE_749_MONOMER
   KEGG R00253

12. (S)-1-pyrroline-5-carboxylate:NAD+ oxidoreductase, EC 1.5.1.-, 1.5.1.12
   2 H2O + (S)-1-pyrroline-5-carboxylate + NAD(+) ⇌ H(+) + NADH(2-) + L-glutamate  (intracellular)
   Genes: HPB8_1512 or MetaCyc_GJAE_1538_MONOMER
   KEGG R00707

13. (S)-1-pyrroline-5-carboxylate:NADP+ oxidoreductase, EC 1.5.1.12
   2 H2O + (S)-1-pyrroline-5-carboxylate + NADP(+) ⇌ H(+) + NADPH + L-glutamate  (intracellular)
   Genes: HPB8_1512
   KEGG R00708

14. L-glutamine:D-fructose-6-phosphate isomerase (deaminating), EC 2.6.1.16
   L-glutamine zwitterion + beta-D-fructofuranose 6-phosphate(2-) ⇌ 2-ammonio-2-deoxy-D-glucopyranose 6-phosphate(1-) + L-glutamate  (intracellular)
   Genes: HPB8_1710 or HPB8_221 or MetaCyc_GJAE_1743_MONOMER
   KEGG R00768

15. L-Glutamine amidohydrolase, EC 1.4.1.13, 1.4.7.1, 3.5.1.2, 3.5.1.38, 4.3.3.6, 6.3.5.4, 6.3.5.5
   H2O + L-glutamine zwitterion ⇌ NH4(+) + L-glutamate  (intracellular)
   Genes: HPB8_728 or MetaCyc_GJAE_245_MONOMER or MetaCyc_GJAE_650_MONOMER
   KEGG R00256

16. L-aspartate:L-glutamine amido-ligase (AMP-forming), EC 6.3.5.4
   H2O + ATP + L-glutamine zwitterion + L-aspartate(1-) ⇌ H(+) + diphosphate(3-) + AMP + L-asparagine zwitterion + L-glutamate  (intracellular)
   Genes: HPB8_928
   KEGG R00578

17. L-Glutamate:NADP+ oxidoreductase (transaminating), EC 1.4.1.13
   H(+) + 2-oxoglutarate + L-glutamine zwitterion + NADPH ⇌ NADP(+) + 2 L-glutamate  (intracellular)
   Genes: HPB8_429 or HPB8_876
   KEGG R00114

18. L-Alanine:2-oxoglutarate aminotransferase, EC 2.6.1.2
   pyruvate + L-glutamate ⇌ 2-oxoglutarate + L-alanine zwitterion  (intracellular)
   Genes: HPB8_1700 or HPB8_876
   KEGG R00258

19. L-Alanine:NAD+ oxidoreductase (deaminating), EC 1.4.1.1
   H2O + L-alanine zwitterion + NAD(+) ⇌ H(+) + NADH(2-) + NH4(+) + pyruvate  (intracellular)
   Genes: HPB8_1700 or MetaCyc_GJAE_1733_MONOMER
   KEGG R00396

20. L-Aspartate ammonia-lyase, EC 3.5.1.38, 4.3.1.1
   NH4(+) + fumarate(2-) ⇌ L-aspartate(1-)  (intracellular)
   Genes: HPB8_851 or MetaCyc_GJAE_872_MONOMER
   KEGG R00490

21. L-alanine:oxaloacetate aminotransferase, EC 2.6.1.12
   pyruvate + L-aspartate(1-) ⇌ L-alanine zwitterion + oxaloacetate  (intracellular)
   Genes: HPB8_1700
   KEGG R00400

22. L-Alanine:glyoxylate aminotransferase, EC 2.6.1.44
   pyruvate + glycine ⇌ L-alanine zwitterion + glyoxylate  (intracellular)
   Genes: HPB8_1700
   KEGG R00369

23. L-Citrulline:L-aspartate ligase (AMP-forming), EC 6.3.4.5
   H(+) + diphosphate(3-) + AMP + (N(omega)-L-arginino)succinate(1-) ⇌ L-citrulline zwitterion + ATP + L-aspartate(1-)  (intracellular)
   KEGG R01954

24. 2-(Nomega-L-arginino)succinate arginine-lyase (fumarate-forming), EC 4.3.2.1
   L-argininium(1+) + fumarate(2-) ⇌ (N(omega)-L-arginino)succinate(1-)  (intracellular)
   KEGG R01086

Genes: HPB8_392, MetaCyc_GJAE_399_MONOMER, HPB8_1308, MetaCyc_GJAE_1330_MONOMER, HPB8_247, HPB8_630, MetaCyc_GJAE_245_MONOMER, MetaCyc_GJAE_650_MONOMER, HPB8_1203, MetaCyc_GJAE_1224_MONOMER, HPB8_928, MetaCyc_GJAE_949_MONOMER, HPB8_876, MetaCyc_GJAE_897_MONOMER, HPB8_851, MetaCyc_GJAE_872_MONOMER, HPB8_1700, MetaCyc_GJAE_1733_MONOMER, HPB8_429, MetaCyc_GJAE_439_MONOMER, HPB8_728, MetaCyc_GJAE_749_MONOMER, HPB8_1512, MetaCyc_GJAE_1538_MONOMER, HPB8_1710, HPB8_221, MetaCyc_GJAE_1743_MONOMER